SRR22360816_bin.25 (ParkinsonLab/Chicken_microbiome): L-cysteine biosynthesis I
Organism: an organism or community that the file does not name
5 reactions and 1 gene.

reaction | equation | compartment | EC | gene rule | PMID
O3-acetyl-L-serine:hydrogen-sulfide 2-amino-2-carboxyethyltransferase | H2S + O-Acetyl-L-serine -> Acetate + L-Cysteine | cytosol | 2.5.1.47 | k141_43018_18352_17366 | -
O3-Acetyl-L-serine acetate-lyase (adding hydrogen sulfide) | O-Acetyl-L-serine + H2S2O3 <-> H+ + Acetate + S-sulfocysteine | cytosol | 2.5.1.47 | k141_43018_18352_17366 | -
cysteine synthase (Selenide) | O-Acetyl-L-serine + Selenide <-> H+ + Acetate + L-Selenocysteine | cytosol | 2.5.1.47 | k141_43018_18352_17366 | -
O3-Acetyl-L-serine acetate-lyase (adding hydrogen sulfide) | O-Acetyl-L-serine + Selenide -> H+ + Acetate + Selenocysteine | cytosol | 2.5.1.47 | k141_43018_18352_17366 | -
O3-acetyl-L-serine:thiosulfate 2-amino-2-carboxyethyltransferase (reducing, L-cysteine-forming) | O-Acetyl-L-serine + H2S2O3 + trdrd -> H+ + Acetate + L-Cysteine + Sulfite + trdox | cytosol | 2.5.1.47 | k141_43018_18352_17366 | -